sboModelWorkspacePreProteins (franciscozorrilla/Chalmers-iGEM2018): Fatty acid elongation
Organism: an organism or community that the file does not name
41 reactions and 8 genes.

1. peroxisomal acyl-CoA thioesterase, EC 3.1.2.2
   decanoyl-CoA + H2O → CoA + decanoate + H+  (peroxisome)
   Genes: KQC42956.1
   Note: Reaction included by getModelFromHomology

2. peroxisomal acyl-CoA thioesterase, EC 3.1.2.2
   H2O + lauroyl-CoA → CoA + H+ + laurate  (peroxisome)
   Genes: KQC42956.1
   Note: Reaction included by getModelFromHomology

3. peroxisomal acyl-CoA thioesterase, EC 3.1.2.2
   H2O + palmitoyl-CoA → CoA + H+ + palmitate  (peroxisome)
   Genes: KQC42956.1
   Note: Reaction included by getModelFromHomology

4. peroxisomal acyl-CoA thioesterase, EC 3.1.2.2
   H2O + myristoyl-CoA → CoA + H+ + myristate  (peroxisome)
   Genes: KQC42956.1
   Note: Reaction included by getModelFromHomology

5. peroxisomal acyl-CoA thioesterase, EC 3.1.2.2
   H2O + stearoyl-CoA → CoA + H+ + stearate  (peroxisome)
   Genes: KQC42956.1
   Note: Reaction included by getModelFromHomology

6. peroxisomal acyl-CoA thioesterase, EC 3.1.2.2
   H2O + octanoyl-CoA → CoA + H+ + octanoate  (peroxisome)
   Genes: KQC42956.1
   Note: Reaction included by getModelFromHomology

7. enoyl-ACP reductase (butanoyl-ACP), EC 1.3.1.104
   H+ + NADPH + trans-but-2-enoyl-ACP → NADP(+) + butanoyl-ACP  (mitochondrion)
   Genes: KQC45444.1
   Note: Reaction included by getModelFromHomology

8. enoyl-ACP reductase (hexanoyl-ACP), EC 1.3.1.104
   H+ + NADPH + trans-hex-2-enoyl-ACP → NADP(+) + hexanoyl-ACP  (mitochondrion)
   Genes: KQC45444.1
   Note: Reaction included by getModelFromHomology

9. enoyl-ACP reductase (octanoyl-ACP), EC 1.3.1.104
   H+ + NADPH + trans-oct-2-enoyl-ACP → NADP(+) + octanoyl-ACP  (mitochondrion)
   Genes: KQC45444.1
   Note: Reaction included by getModelFromHomology

10. elongase I (3-oxotetradecanoyl-CoA), EC 2.3.1.199
   lauroyl-CoA + malonyl-CoA + H+ → CO2 + CoA + 3-oxotetradecanoyl-CoA  (endoplasmic reticulum membrane)
   Genes: KQC42449.1 or KQC43145.1 or KQC45241.1
   Note: Reaction included by getModelFromHomology

11. B-ketoacyl-CoA reductase ((S)-3-hydroxytetradecanoyl-CoA), EC 1.1.1.330
   H+ + 3-oxotetradecanoyl-CoA + NADPH → NADP(+) + (S)-3-hydroxytetradecanoyl-CoA  (endoplasmic reticulum membrane)
   Genes: KQC45565.1
   Note: Reaction included by getModelFromHomology

12. B-hydroxyacyl-CoA dehydratase (trans-tetradec-2-enoyl-CoA), EC 4.2.1.134
   (S)-3-hydroxytetradecanoyl-CoA ⇌ H2O + trans-tetradec-2-enoyl-CoA  (endoplasmic reticulum membrane)
   Genes: KQC43059.1
   Note: Reaction included by getModelFromHomology

13. trans-2-enoyl-CoA reductase (n-C14:0CoA), EC 1.3.1.93
   H+ + NADPH + trans-tetradec-2-enoyl-CoA → myristoyl-CoA + NADP(+)  (endoplasmic reticulum membrane)
   Genes: KQC44979.1
   Note: Reaction included by getModelFromHomology

14. elongase I (3-oxopalmitoyl-CoA), EC 2.3.1.199
   malonyl-CoA + H+ + myristoyl-CoA → CO2 + CoA + 3-oxopalmitoyl-CoA  (endoplasmic reticulum membrane)
   Genes: KQC42449.1 or KQC43145.1 or KQC45241.1
   Note: Reaction included by getModelFromHomology

15. B-ketoacyl-CoA reductase ((S)-3-hydroxypalmitoyl-CoA), EC 1.1.1.330
   H+ + 3-oxopalmitoyl-CoA + NADPH → NADP(+) + (S)-3-hydroxypalmitoyl-CoA  (endoplasmic reticulum membrane)
   Genes: KQC45565.1
   Note: Reaction included by getModelFromHomology

16. B-hydroxyacyl-CoA dehydratase (trans-hexadec-2-enoyl-CoA), EC 4.2.1.134
   (S)-3-hydroxypalmitoyl-CoA ⇌ H2O + trans-hexadec-2-enoyl-CoA  (endoplasmic reticulum membrane)
   Genes: KQC43059.1
   Note: Reaction included by getModelFromHomology

17. trans-2-enoyl-CoA reductase (n-C16:0CoA), EC 1.3.1.93
   H+ + NADPH + trans-hexadec-2-enoyl-CoA → palmitoyl-CoA + NADP(+)  (endoplasmic reticulum membrane)
   Genes: KQC44979.1
   Note: Reaction included by getModelFromHomology

18. elongase II (3-oxooctadecanoyl-CoA), EC 2.3.1.199
   malonyl-CoA + H+ + palmitoyl-CoA → CO2 + CoA + 3-oxooctadecanoyl-CoA  (endoplasmic reticulum membrane)
   Genes: KQC42449.1 or KQC43145.1 or KQC45241.1
   Note: Reaction included by getModelFromHomology

19. B-ketoacyl-CoA reductase (3-hydroxyoctadecanoyl-CoA), EC 1.1.1.330
   H+ + 3-oxooctadecanoyl-CoA + NADPH → NADP(+) + 3-hydroxyoctadecanoyl-CoA  (endoplasmic reticulum membrane)
   Genes: KQC45565.1
   Note: Reaction included by getModelFromHomology

20. B-hydroxyacyl-CoA dehydratase (trans-octadec-2-enoyl-CoA), EC 4.2.1.134
   3-hydroxyoctadecanoyl-CoA ⇌ H2O + trans-octadec-2-enoyl-CoA  (endoplasmic reticulum membrane)
   Genes: KQC43059.1
   Note: Reaction included by getModelFromHomology

21. trans-2-enoyl-CoA reductase (n-C18:0CoA), EC 1.3.1.93
   H+ + NADPH + trans-octadec-2-enoyl-CoA → stearoyl-CoA + NADP(+)  (endoplasmic reticulum membrane)
   Genes: KQC44979.1
   Note: Reaction included by getModelFromHomology

22. elongase II or III (3-oxoicosanoyl-CoA), EC 2.3.1.199
   malonyl-CoA + H+ + stearoyl-CoA → CO2 + CoA + 3-oxoicosanoyl-CoA  (endoplasmic reticulum membrane)
   Genes: KQC42449.1 or KQC43145.1 or KQC45241.1
   Note: Reaction included by getModelFromHomology

23. B-ketoacyl-CoA reductase (3-hydroxyicosanoyl-CoA), EC 1.1.1.330
   H+ + 3-oxoicosanoyl-CoA + NADPH → NADP(+) + 3-hydroxyicosanoyl-CoA  (endoplasmic reticulum membrane)
   Genes: KQC45565.1
   Note: Reaction included by getModelFromHomology

24. B-hydroxyacyl-CoA dehydratase (trans-icos-2-enoyl-CoA), EC 4.2.1.134
   3-hydroxyicosanoyl-CoA ⇌ H2O + trans-icos-2-enoyl-CoA  (endoplasmic reticulum membrane)
   Genes: KQC43059.1
   Note: Reaction included by getModelFromHomology

25. trans-2-enoyl-CoA reductase (n-C20:0CoA), EC 1.3.1.93
   H+ + NADPH + trans-icos-2-enoyl-CoA → icosanoyl-CoA + NADP(+)  (endoplasmic reticulum membrane)
   Genes: KQC44979.1
   Note: Reaction included by getModelFromHomology

26. elongase II or III (3-oxodocosanoyl-CoA), EC 2.3.1.199
   malonyl-CoA + H+ + icosanoyl-CoA → CO2 + CoA + 3-oxodocosanoyl-CoA  (endoplasmic reticulum membrane)
   Genes: KQC42449.1 or KQC43145.1 or KQC45241.1
   Note: Reaction included by getModelFromHomology

27. B-ketoacyl-CoA reductase (3-hydroxydocosanoyl-CoA), EC 1.1.1.330
   H+ + 3-oxodocosanoyl-CoA + NADPH → NADP(+) + 3-hydroxydocosanoyl-CoA  (endoplasmic reticulum membrane)
   Genes: KQC45565.1
   Note: Reaction included by getModelFromHomology

28. B-hydroxyacyl-CoA dehydratase (trans-docos-2-enoyl-CoA), EC 4.2.1.134
   3-hydroxydocosanoyl-CoA ⇌ H2O + trans-docos-2-enoyl-CoA  (endoplasmic reticulum membrane)
   Genes: KQC43059.1
   Note: Reaction included by getModelFromHomology

29. trans-2-enoyl-CoA reductase (n-C22:0CoA), EC 1.3.1.93
   H+ + NADPH + trans-docos-2-enoyl-CoA → docosanoyl-CoA + NADP(+)  (endoplasmic reticulum membrane)
   Genes: KQC44979.1
   Note: Reaction included by getModelFromHomology

30. elongase II or III (3-oxotetracosanoyl-CoA), EC 2.3.1.199
   malonyl-CoA + H+ + docosanoyl-CoA → CO2 + CoA + 3-oxotetracosanoyl-CoA  (endoplasmic reticulum membrane)
   Genes: KQC42449.1 or KQC43145.1 or KQC45241.1
   Note: Reaction included by getModelFromHomology

31. B-ketoacyl-CoA reductase (3-hydroxytetracosanoyl-CoA), EC 1.1.1.330
   H+ + 3-oxotetracosanoyl-CoA + NADPH → NADP(+) + 3-hydroxytetracosanoyl-CoA  (endoplasmic reticulum membrane)
   Genes: KQC45565.1
   Note: Reaction included by getModelFromHomology

32. B-hydroxyacyl-CoA dehydratase (trans-tetracos-2-enoyl-CoA), EC 4.2.1.134
   3-hydroxytetracosanoyl-CoA ⇌ H2O + trans-tetracos-2-enoyl-CoA  (endoplasmic reticulum membrane)
   Genes: KQC43059.1
   Note: Reaction included by getModelFromHomology

33. trans-2-enoyl-CoA reductase (n-C24:0CoA), EC 1.3.1.93
   H+ + NADPH + trans-tetracos-2-enoyl-CoA → tetracosanoyl-CoA + NADP(+)  (endoplasmic reticulum membrane)
   Genes: KQC44979.1
   Note: Reaction included by getModelFromHomology

34. elongase III (3-oxohexacosanoyl-CoA), EC 2.3.1.199
   malonyl-CoA + H+ + tetracosanoyl-CoA → CO2 + CoA + 3-oxohexacosanoyl-CoA  (endoplasmic reticulum membrane)
   Genes: KQC42449.1 or KQC43145.1 or KQC45241.1
   Note: Reaction included by getModelFromHomology

35. B-ketoacyl-CoA reductase ((S)-3-hydroxyhexacosanoyl-CoA), EC 1.1.1.330
   H+ + 3-oxohexacosanoyl-CoA + NADPH → NADP(+) + (S)-3-hydroxyhexacosanoyl-CoA  (endoplasmic reticulum membrane)
   Genes: KQC45565.1
   Note: Reaction included by getModelFromHomology

36. B-hydroxyacyl-CoA dehydratase (trans-hexacos-2-enoyl-CoA), EC 4.2.1.134
   (S)-3-hydroxyhexacosanoyl-CoA ⇌ H2O + trans-hexacos-2-enoyl-CoA  (endoplasmic reticulum membrane)
   Genes: KQC43059.1
   Note: Reaction included by getModelFromHomology

37. trans-2-enoyl-CoA reductase (n-C26:0CoA), EC 1.3.1.93
   H+ + NADPH + trans-hexacos-2-enoyl-CoA → NADP(+) + hexacosanoyl-CoA  (endoplasmic reticulum membrane)
   Genes: KQC44979.1
   Note: Reaction included by getModelFromHomology

38. peroxisomal acyl-CoA thioesterase (4:0), EC 3.1.2.2
   H2O + butanoyl-CoA → CoA + H+ + butyrate  (peroxisome)
   Genes: KQC42956.1
   Note: Reaction included by getModelFromHomology

39. peroxisomal acyl-CoA thioesterase (6:0), EC 3.1.2.2
   H2O + hexanoyl-CoA → CoA + H+ + hexanoate  (peroxisome)
   Genes: KQC42956.1
   Note: Reaction included by getModelFromHomology

40. peroxisomal acyl-CoA thioesterase (16:1), EC 3.1.2.2
   H2O + palmitoleoyl-CoA(4-) → CoA + H+ + palmitoleate  (peroxisome)
   Genes: KQC42956.1
   Note: Reaction included by getModelFromHomology

41. peroxisomal acyl-CoA thioesterase (18:1), EC 3.1.2.2
   H2O + oleoyl-CoA → CoA + H+ + oleate  (peroxisome)
   Genes: KQC42956.1
   Note: Reaction included by getModelFromHomology